Transport in an organism or community that the file does not name
Subsystem of iJL197 (jclachance/iJL208), a genome-scale metabolic model of an organism or community that the file does not name. It holds 64 reactions and 42 genes.

- Acetate [cytosol] <=> Acetate [extracellular space]. Acetate transporter, no gene assigned.
- Adenine [cytosol] + H+ [extracellular space] <=> Adenine [extracellular space] + H+ [cytosol]. Adenine transport in via proton symport, encoded by nox [Mfl653] or Mfl413 or Mfl658.
- L-Arginine [extracellular space] + H+ [extracellular space] => L-Arginine [cytosol] + H+ [cytosol]. L-arginine transport in via proton symport, encoded by Mfl605 or (Mfl183 and Mfl184).
- L-Ascorbate [extracellular space] + Phosphoenolpyruvate [cytosol] => L-ascorbate-6-phosphate [cytosol] + Pyruvate [cytosol]. L-ascorbate transport via PEP:Pyr PTS, encoded by ulaA [Mfl643] and Mfl565.
- L-Asparagine [extracellular space] + H+ [extracellular space] => L-Asparagine [cytosol] + H+ [cytosol]. L-asparagine transport in via proton symport, encoded by Mfl605 or (Mfl183 and Mfl184).
- Choline [cytosol] <=> Choline [extracellular space]. Choline transport diffusion, no gene assigned.
- CO2 [extracellular space] <=> CO2 [cytosol]. CO2 transporter via diffusion, no gene assigned.
- CoA [extracellular space] <=> CoA [cytosol]. CoA transporter, no gene assigned.
- L-alanyl-L-aspartate [extracellular space] + ATP [cytosol] + H2O [cytosol] => ADP [cytosol] + L-alanyl-L-aspartate [cytosol] + H+ [cytosol] + Phosphate [cytosol]. Dipeptide transport via ABC system (ala-asp), encoded by Mfl094 and Mfl095 and Mfl096 and dppF [Mfl097] and Mfl098.
- ATP [cytosol] + glycyl-L-glutamic acid [extracellular space] + H2O [cytosol] => ADP [cytosol] + glycyl-L-glutamic acid [cytosol] + H+ [cytosol] + Phosphate [cytosol]. Dipeptide transport via ABC system (gly-glu), encoded by Mfl094 and Mfl095 and Mfl096 and dppF [Mfl097] and Mfl098.
- ATP [cytosol] + N-Glycyl-L-methionine [extracellular space] + H2O [cytosol] => ADP [cytosol] + N-Glycyl-L-methionine [cytosol] + H+ [cytosol] + Phosphate [cytosol]. Dipeptide transport via ABC system (gly-met), encoded by Mfl094 and Mfl095 and Mfl096 and dppF [Mfl097] and Mfl098.
- ATP [cytosol] + H2O [cytosol] + met-L-ala-L [extracellular space] => ADP [cytosol] + H+ [cytosol] + met-L-ala-L [cytosol] + Phosphate [cytosol]. Dipeptide transport via ABC system (met-ala), encoded by Mfl094 and Mfl095 and Mfl096 and dppF [Mfl097] and Mfl098.
- ATP [cytosol] + N-glycyl-L-aspartic acid [extracellular space] + H2O [cytosol] => ADP [cytosol] + N-glycyl-L-aspartic acid [cytosol] + H+ [cytosol] + Phosphate [cytosol]. Dipeptide transport via ABC system (gly-asp), encoded by Mfl094 and Mfl095 and Mfl096 and dppF [Mfl097] and Mfl098.
- ATP [cytosol] + L-Proline, 1-glycyl- [extracellular space] + H2O [cytosol] => ADP [cytosol] + L-Proline, 1-glycyl- [cytosol] + H+ [cytosol] + Phosphate [cytosol]. Dipeptide transport via ABC system (gly-pro-L), encoded by Mfl094 and Mfl095 and Mfl096 and dppF [Mfl097] and Mfl098.
- ATP [cytosol] + Cys-Gly [extracellular space] + H2O [cytosol] => ADP [cytosol] + Cys-Gly [cytosol] + H+ [cytosol] + Phosphate [cytosol]. Dipeptide transport via ABC system (cgly), encoded by Mfl094 and Mfl095 and Mfl096 and dppF [Mfl097] and Mfl098.
- ala-L-gln-L [extracellular space] + ATP [cytosol] + H2O [cytosol] => ADP [cytosol] + ala-L-gln-L [cytosol] + H+ [cytosol] + Phosphate [cytosol]. Dipeptide transport via ABC system (ala-gln), encoded by Mfl094 and Mfl095 and Mfl096 and dppF [Mfl097] and Mfl098.
- ala-L-glu-L [extracellular space] + ATP [cytosol] + H2O [cytosol] => ADP [cytosol] + ala-L-glu-L [cytosol] + H+ [cytosol] + Phosphate [cytosol]. Dipeptide transport via ABC system (ala-glu), encoded by Mfl094 and Mfl095 and Mfl096 and dppF [Mfl097] and Mfl098.
- L-alanylglycine [extracellular space] + ATP [cytosol] + H2O [cytosol] => L-alanylglycine [cytosol] + ADP [cytosol] + H+ [cytosol] + Phosphate [cytosol]. Dipeptide transport via ABC system (ala-gly), encoded by Mfl094 and Mfl095 and Mfl096 and dppF [Mfl097] and Mfl098.
- Alanylhistidine [extracellular space] + ATP [cytosol] + H2O [cytosol] => ADP [cytosol] + Alanylhistidine [cytosol] + H+ [cytosol] + Phosphate [cytosol]. Dipeptide transport via ABC system (ala-his), encoded by Mfl094 and Mfl095 and Mfl096 and dppF [Mfl097] and Mfl098.
- N-L-Alanyl-L-leucine [extracellular space] + ATP [cytosol] + H2O [cytosol] => ADP [cytosol] + N-L-Alanyl-L-leucine [cytosol] + H+ [cytosol] + Phosphate [cytosol]. Dipeptide transport via ABC system (ala-leu), encoded by Mfl094 and Mfl095 and Mfl096 and dppF [Mfl097] and Mfl098.
- N-L-alanyl-L-threonine [extracellular space] + ATP [cytosol] + H2O [cytosol] => ADP [cytosol] + N-L-alanyl-L-threonine [cytosol] + H+ [cytosol] + Phosphate [cytosol]. Dipeptide transport via ABC system (ala-thr), encoded by Mfl094 and Mfl095 and Mfl096 and dppF [Mfl097] and Mfl098.
- ATP [cytosol] + glycyl-L-asparagine [extracellular space] + H2O [cytosol] => ADP [cytosol] + glycyl-L-asparagine [cytosol] + H+ [cytosol] + Phosphate [cytosol]. Dipeptide transport via ABC system (gly-asn), encoded by Mfl094 and Mfl095 and Mfl096 and dppF [Mfl097] and Mfl098.
- ATP [cytosol] + L-Glycylglutamine [extracellular space] + H2O [cytosol] => ADP [cytosol] + L-Glycylglutamine [cytosol] + H+ [cytosol] + Phosphate [cytosol]. Dipeptide transport via ABC system (gly-gln), encoded by Mfl094 and Mfl095 and Mfl096 and dppF [Mfl097] and Mfl098.
- Folate [extracellular space] + H+ [extracellular space] <=> Folate [cytosol] + H+ [cytosol]. folate transport via proton simport, encoded by Mfl061 and Mfl086.
- D-Fructose [extracellular space] + Phosphoenolpyruvate [cytosol] => D-Fructose 6-phosphate [cytosol] + Pyruvate [cytosol]. Fructose transport via PEP:Pyr PTS (f6p generating), encoded by fruA [Mfl181].
- D-Glucosamine [extracellular space] + Phosphoenolpyruvate [cytosol] => D-Glucosamine 6-phosphate [cytosol] + Pyruvate [cytosol]. D-glucosamine transport via PEP:Pyr PTS, encoded by Mfl519 and Mfl565.
- D-Glucose [extracellular space] + Phosphoenolpyruvate [cytosol] => D-Glucose 6-phosphate [cytosol] + Pyruvate [cytosol]. D-glucose transport via PEP:Pyr PTS, encoded by (Mfl187 and Mfl565) or (ptsG_1 [Mfl214] and Mfl565).
- L-Glutamate [extracellular space] + Sodium [extracellular space] => L-Glutamate [cytosol] + Sodium [cytosol]. Na+/glutamate symport, encoded by Mfl652.
- ATP [cytosol] + Glycerol 3-phosphate [extracellular space] + H2O [cytosol] => ADP [cytosol] + Glycerol 3-phosphate [cytosol] + H+ [cytosol] + Phosphate [cytosol]. sn-Glycerol 3-phosphate transport via ABC system (EC 3.6.3.20), encoded by ugpE [Mfl026] and Mfl023 and ugpC [Mfl024] and ugpA [Mfl025].
- Guanine [cytosol] + H+ [extracellular space] <=> Guanine [extracellular space] + H+ [cytosol]. Guanine transport via proton symport, encoded by nox [Mfl653] or Mfl413 or Mfl658.
- H2O [extracellular space] <=> H2O [cytosol]. H2O transport via diffusion, no gene assigned.
- H+ [extracellular space] + L-Histidine [extracellular space] => H+ [cytosol] + L-Histidine [cytosol]. L-histidine transport in via proton symport, encoded by Mfl605 or (Mfl183 and Mfl184).
- H+ [extracellular space] + L-Isoleucine [extracellular space] => H+ [cytosol] + L-Isoleucine [cytosol]. L-isoleucine transport in via proton symport, encoded by Mfl605 or (Mfl183 and Mfl184).
- H+ [extracellular space] + Myo-Inositol [extracellular space] <=> H+ [cytosol] + Myo-Inositol [cytosol]. Myo-inositol transport, no gene assigned.
- H+ [extracellular space] + L-Lysine [cytosol] <=> H+ [cytosol] + L-Lysine [extracellular space]. L-lysine transport out via proton antiport, no gene assigned.
- L-Malate [extracellular space] <=> L-Malate [cytosol]. Malate exchange, diffusion, encoded by Mfl378.
- D-mannose [extracellular space] + Phosphoenolpyruvate [cytosol] => D-Mannose 6-phosphate [cytosol] + Pyruvate [cytosol]. D-mannose transport via PEP:Pyr PTS, encoded by ptsG_1 [Mfl214] and Mfl565.
- ATP [cytosol] + H2O [cytosol] + L-Methionine [extracellular space] <=> ADP [cytosol] + H+ [cytosol] + L-Methionine [cytosol] + Phosphate [cytosol]. L-methionine transport via ABC system, no gene assigned.
- H+ [extracellular space] + Nicotinamide [extracellular space] <=> H+ [cytosol] + Nicotinamide [cytosol]. Nicotinamide transport in via proton symport, encoded by nox [Mfl653] or Mfl413 or Mfl658.
- Oxygen [extracellular space] <=> O2 [cytosol]. O2 transport by diffusion, no gene assigned.
- Octadecanoate (n-C18:0) [cytosol] <=> Octadecanoate (n-C18:0) [extracellular space]. Octadecanoate (n-C18:0) transport, encoded by degV [Mfl590] and degV [Mfl591].
- H+ [extracellular space] + L-Phenylalanine [extracellular space] <=> H+ [cytosol] + L-Phenylalanine [cytosol]. L-phenylalanine transport in/out via proton symport, no gene assigned.
- ATP [cytosol] + H2O [cytosol] + Phosphonate [extracellular space] => ADP [cytosol] + H+ [cytosol] + Phosphate [cytosol] + Phosphonate [cytosol]. Phosphonate Transport abc, encoded by P29 [Mfl572] and Mfl571. Closed in the default model.
- H+ [extracellular space] + L-Proline [extracellular space] => H+ [cytosol] + L-Proline [cytosol]. L-proline transport in via proton symport, encoded by Mfl605 or (Mfl183 and Mfl184).
- Ornithine [cytosol] + Putrescine [extracellular space] <=> Ornithine [extracellular space] + Putrescine [cytosol]. putrescine/ornithine antiporter, encoded by Mfl664.
- ATP [cytosol] + H2O [cytosol] + Putrescine [extracellular space] => ADP [cytosol] + H+ [cytosol] + Phosphate [cytosol] + Putrescine [cytosol]. putrescine transport via ABC system (EC 3.6.3.31), encoded by Mfl509 and potB [Mfl510] and Mfl511.
- H+ [extracellular space] + Riboflavin [extracellular space] => H+ [cytosol] + Riboflavin [cytosol]. riboflavin transport in via proton symport, encoded by Mfl576.
- ATP [cytosol] + H2O [cytosol] + D-Ribose [extracellular space] => ADP [cytosol] + H+ [cytosol] + Phosphate [cytosol] + D-Ribose [cytosol]. D-ribose transport via ABC system (EC 3.6.3.17), encoded by (rbsC [Mfl666] and Mfl667) and Mfl669 and Mfl668.
- H+ [extracellular space] + L-Serine [extracellular space] => H+ [cytosol] + L-Serine [cytosol]. L-serine transport in via proton symport, encoded by Mfl605 or (Mfl183 and Mfl184).
- ATP [cytosol] + H2O [cytosol] + Spermidine [extracellular space] => ADP [cytosol] + H+ [cytosol] + Phosphate [cytosol] + Spermidine [cytosol]. spermidine transport via ABC system (EC 3.6.3.31), encoded by Mfl509 and potB [Mfl510] and Mfl511.
- Phosphoenolpyruvate [cytosol] + Sucrose [extracellular space] => Pyruvate [cytosol] + Sucrose 6-phosphate [cytosol]. sucrose transport via PEP:Pyr PTS, encoded by (Mfl516 and Mfl527) or (Mfl519 and Mfl565).
- ATP [cytosol] + H2O [cytosol] + Thiamin [extracellular space] => ADP [cytosol] + H+ [cytosol] + Phosphate [cytosol] + Thiamin [cytosol]. Thiamine transport via ABC system, no gene assigned.
- Thymidine [cytosol] <=> Thymidine [extracellular space]. Thymidine transport via diffusion, no gene assigned.
- Phosphoenolpyruvate [cytosol] + Trehalose [extracellular space] => Pyruvate [cytosol] + alpha,alpha'-Trehalose 6-phosphate [cytosol]. trehalose transport via PEP:Pyr PTS (EC 2.7.1.69), encoded by Mfl500 and Mfl431 and Mfl426 and Mfl519 and Mfl565.
- H+ [extracellular space] + L-Tryptophan [extracellular space] => H+ [cytosol] + L-Tryptophan [cytosol]. L-tryptophan transport in via proton symport, encoded by Mfl605 or (Mfl183 and Mfl184).
- H+ [cytosol] + L-Tyrosine [cytosol] <=> H+ [extracellular space] + L-Tyrosine [extracellular space]. tyrosine peroxisomal transport via proton symport, encoded by Mfl605 or (Mfl183 and Mfl184).
- H+ [extracellular space] + Uracil [extracellular space] <=> H+ [cytosol] + Uracil [cytosol]. Uracil transport in via proton symport, encoded by nox [Mfl653] or Mfl413 or Mfl658.
- H+ [extracellular space] + L-Valine [extracellular space] => H+ [cytosol] + L-Valine [cytosol]. L-valine transport in via proton symport, encoded by Mfl605 or (Mfl183 and Mfl184).
- Xanthine [extracellular space] <=> Xanthine [cytosol]. xanthine reversible transport, encoded by Mfl413 or Mfl658.
- Acetaldehyde [extracellular space] <=> Acetaldehyde [cytosol]. Acetaldehyde transport, no gene assigned.
- Guanosine [extracellular space] <=> Guanosine [cytosol]. Guanosine transport, no gene assigned.
- Lipoate [extracellular space] <=> Lipoate [cytosol]. Lipoate transport, no gene assigned.
- 1-Pyrroline-5-carboxylate [cytosol] <=> 1-pyrroline-5-carboxylate [extracellular space]. 1-pyrroline-5-carboxylate transport, no gene assigned.
Boundary reactions, cytosol, both ways: L-Lactate.

Genes: nox, Mfl413, Mfl658, Mfl605, Mfl183, Mfl184, ulaA, Mfl565, Mfl094, Mfl095, Mfl096, dppF, Mfl098, Mfl061, Mfl086, fruA, Mfl519, Mfl187, ptsG_1, Mfl652, ugpE, Mfl023, ugpC, ugpA, Mfl378, degV, P29, Mfl571, Mfl664, Mfl509, potB, Mfl511, Mfl576, rbsC, Mfl667, Mfl669, Mfl668, Mfl516, Mfl527, Mfl500, Mfl431, Mfl426